pair5_40-250GAP (csiro/PLUM): Histidine metabolism
Organism: Pseudomonas aeruginosa PAO1
11 reactions and 16 genes.
The model file names no subsystems; reactions are grouped by the subsystem or pathway that their identifiers have in BiGG, VMH, KEGG or MetaCyc, so a group may be only a fragment of its pathway.

- ATP + 5-Phospho-alpha-D-ribose 1-diphosphate => Diphosphate + 1-(5-Phosphoribosyl)-ATP in the cytosol. ATP phosphoribosyltransferase (EC 2.4.2.17), encoded by hisG.
- H2O + 1-(5-Phosphoribosyl)-ATP => H+ + Diphosphate + 1-(5-Phosphoribosyl)-AMP in the cytosol. phosphoribosyl-ATP pyrophosphatase (EC 3.6.1.31), encoded by hisE.
- H2O + H+ + 1-(5-Phosphoribosyl)-AMP => 1-(5-Phosphoribosyl)-5-[(5-phosphoribosylamino)methylideneamino]imidazole-4-carboxamide in the cytosol. phosphoribosyl-AMP cyclohydrolase (EC 3.5.4.19), encoded by hisI.
- L-Glutamine + 5-[(5-phospho-1-deoxyribulos-1-ylamino)methylideneamino]-1-(5-phosphoribosyl)imidazole-4-carboxamide => 5-Amino-1-(5-Phospho-D-ribosyl)imidazole-4-carboxamide + D-erythro-1-(Imidazol-4-yl)glycerol 3-phosphate + L-Glutamate + 2 H+ in the cytosol. Imidazole-glycerol-3-phosphate synthase (EC 2.4.2.-, 4.1.3.-, 4.3.2.), encoded by hisH2 or hisH1.
- D-erythro-1-(Imidazol-4-yl)glycerol 3-phosphate + H+ => H2O + 3-(Imidazol-4-yl)-2-oxopropyl phosphate in the cytosol. imidazoleglycerol-phosphate dehydratase (EC 4.2.1.19), encoded by hisB.
- L-Glutamate + 3-(Imidazol-4-yl)-2-oxopropyl phosphate => 2-Oxoglutarate + H+ + L-Histidinol phosphate in the cytosol. histidinol-phosphate transaminase (EC 2.6.1.9), encoded by hisC1 or hisC2 or PA2531.
- H2O + L-Histidinol phosphate => L-Histidinol + Phosphate in the cytosol. histidinol-phosphatase (EC 3.1.3.15), encoded by PA0006 or PA1616.
- H2O + L-Histidinol + 2 NAD+ => 3 H+ + L-Histidine + 2 NADH in the cytosol. histidinol dehydrogenase (EC 1.1.1.23), encoded by hisD.
- H2O + Urocanate => 4-Imidazolone-5-propanoate in the cytosol. urocanase (EC 4.2.1.49), encoded by hutU.
- 4-Imidazolone-5-propanoate + H2O => N-Formimidoyl-L-glutamate in the cytosol. imidazolonepropionase (EC 3.5.2, 3.5.2.7), encoded by hutI.
- N-Formimidoyl-L-glutamate + H2O => Formamide + L-Glutamate in the cytosol. formimidoylglutamase (EC 3.5.3.8), encoded by PA3175 or hutG.